Threonine and Lysine Metabolism in an organism or community that the file does not name
Subsystem of D2M02 (sirno/niche_expansion_data), a genome-scale metabolic model of an organism or community that the file does not name. It holds 13 reactions and 16 genes.
The model file names no subsystems; reactions are grouped by the subsystem or pathway that their identifiers have in BiGG, VMH, KEGG or MetaCyc, so a group may be only a fragment of its pathway.

1. Aspartate kinase, EC 2.7.2.4
   L-Aspartate + ATP <-> 4-Phospho-L-aspartate + ADP  (cytosol)
   Genes: SEED_fig_6666666_304731_peg_1395 or SEED_fig_6666666_304731_peg_608 or SEED_fig_6666666_304731_peg_957

2. Aspartate-semialdehyde dehydrogenase, EC 1.2.1.11
   L-Aspartate 4-semialdehyde + NADP+ + Phosphate <-> 4-Phospho-L-aspartate + H+ + NADPH  (cytosol)
   Genes: SEED_fig_6666666_304731_peg_1911

3. L-allo-threonine dehydrogenase, EC 1.1.1.381
   L-Allo-threonine + NADP+ <-> L-2-Amino-3-oxobutanoate + H+ + NADPH  (cytosol)
   Genes: SEED_fig_6666666_304731_peg_3339

4. Homoserine dehydrogenase (NADPH), EC 1.1.1.3
   L-Homoserine + NADP+ <-> L-Aspartate 4-semialdehyde + H+ + NADPH  (cytosol)
   Genes: SEED_fig_6666666_304731_peg_1395 or SEED_fig_6666666_304731_peg_957

5. Dihydrodipicolinate synthase
   L-Aspartate 4-semialdehyde + Pyruvate -> 2,3-Dihydrodipicolinate + H+ + 2 H2O  (cytosol)
   Genes: SEED_fig_6666666_304731_peg_1186 or SEED_fig_6666666_304731_peg_224

6. Dihydrodipicolinate reductase (NADPH), EC 1.3.1.26
   2,3-Dihydrodipicolinate + H+ + NADPH -> NADP+ + 2,3,4,5-Tetrahydrodipicolinate  (cytosol)
   Genes: SEED_fig_6666666_304731_peg_1322

7. Tetrahydrodipicolinate succinylase, EC 2.3.1.117
   H2O + Succinyl-CoA + 2,3,4,5-Tetrahydrodipicolinate -> CoA + N-Succinyl-2-L-amino-6-oxoheptanedioate  (cytosol)
   Genes: SEED_fig_6666666_304731_peg_764

8. Succinyldiaminopimelate transaminase, EC 2.6.1.17
   2-Oxoglutarate + N-Succinyl-LL-2,6-diaminoheptanedioate <-> L-Glutamate + N-Succinyl-2-L-amino-6-oxoheptanedioate  (cytosol)
   Genes: SEED_fig_6666666_304731_peg_2154

9. Homoserine kinase, EC 2.7.1.39
   ATP + L-Homoserine -> ADP + H+ + O-Phospho-L-homoserine  (cytosol)
   Genes: SEED_fig_6666666_304731_peg_956

10. Threonine synthase, EC 4.2.3.1
   H2O + O-Phospho-L-homoserine -> Phosphate + L-Threonine  (cytosol)
   Genes: SEED_fig_6666666_304731_peg_955

11. Succinyl-diaminopimelate desuccinylase, EC 3.5.1.18
   H2O + N-Succinyl-LL-2,6-diaminoheptanedioate -> LL-2,6-Diaminoheptanedioate + Succinate  (cytosol)
   Genes: SEED_fig_6666666_304731_peg_2795

12. Diaminopimelate epimerase, EC 5.1.1.7
   LL-2,6-Diaminoheptanedioate <-> Meso-2,6-Diaminoheptanedioate  (cytosol)
   Genes: SEED_fig_6666666_304731_peg_2251

13. Diaminopimelate decarboxylase, EC 4.1.1.20
   Meso-2,6-Diaminoheptanedioate + H+ -> CO2 + L-Lysine  (cytosol)
   Genes: SEED_fig_6666666_304731_peg_1223 or SEED_fig_6666666_304731_peg_1554

Genes: SEED_fig_6666666_304731_peg_1911, SEED_fig_6666666_304731_peg_1395, SEED_fig_6666666_304731_peg_608, SEED_fig_6666666_304731_peg_957, SEED_fig_6666666_304731_peg_3339, SEED_fig_6666666_304731_peg_1223, SEED_fig_6666666_304731_peg_1554, SEED_fig_6666666_304731_peg_2251, SEED_fig_6666666_304731_peg_1322, SEED_fig_6666666_304731_peg_1186, SEED_fig_6666666_304731_peg_224, SEED_fig_6666666_304731_peg_956, SEED_fig_6666666_304731_peg_2795, SEED_fig_6666666_304731_peg_2154, SEED_fig_6666666_304731_peg_764, SEED_fig_6666666_304731_peg_955